One subsystem of Path2Models BMID000000141217, a genome-scale metabolic model of Comamonas testosteroni (strain CNB-2): 16 reactions and 14 genes.
The model assigns no subsystems; reactions are grouped by the KEGG pathway of their KEGG reaction, so a group may be only a fragment of its pathway. Arrows are two-way because the pipeline did not curate directions.

reaction | equation | compartment | EC | gene rule | PMID
D-glycero-beta-D-manno-heptose-7-phosphate aldose-ketose-isomerase | sedoheptulose 7-phosphate(2-) <=> D-glycero-beta-D-manno-heptose 7-phosphate | intracellular | 5.3.1.28 | CtCNB1_4412 | -
D-glycero-beta-D-manno-heptose 1,7-bisphosphate 7-phosphohydrolase | D-glycero-beta-D-manno-heptose 1,7-bisphosphate + H2O <=> D-glycero-beta-D-manno-heptose 1-phosphate + phosphate | intracellular | 3.1.3.82 | CtCNB1_4239 | -
R05146 | (KDO)2-(lauroyl)-lipid IVA + holo-[acyl-carrier protein] <=> a dodecanoyl-[acp] + (KDO)2-lipid IVA | intracellular | 2.3.1.- | CtCNB1_0655 or CtCNB1_0656 | -
CMP-3-deoxy-D-manno-oct-2-ulosonate:(KDO)-lipid IVA 3-deoxy-D-manno-oct-2-ulosonate transferase | H(+) + CMP + (KDO)2-lipid IVA <=> (KDO)-lipid IVA + CMP-3-deoxy-D-manno-octulosonate | intracellular | 2.4.99.13 | CtCNB1_2280 | -
CTP:3-deoxy-D-manno-octulosonate cytidylyltransferase | H(+) + diphosphate(3-) + CMP-3-deoxy-D-manno-octulosonate <=> CTP(3-) + 3-deoxy-D-manno-octulosonate | intracellular | 2.7.7.38 | CtCNB1_2833 | -
3-Deoxy-D-manno-octulosonate-8-phosphate 8-phosphohydrolase | phosphate + 3-deoxy-D-manno-octulosonate <=> 8-phosphonato-3-deoxy-D-manno-oct-2-ulosonate(3-) + H2O | intracellular | 3.1.3.45 | CtCNB1_4723 | -
phosphoenolpyruvate:D-arabinose-5-phosphate C-(1-carboxyvinyl)transferase (phosphate-hydrolysing, 2-carboxy-2-oxoethyl-forming) | D-arabinose 5-phosphate + H2O + phosphoenolpyruvate <=> 8-phosphonato-3-deoxy-D-manno-oct-2-ulosonate(3-) + phosphate | intracellular | 2.5.1.55, 4.1.2.16 | CtCNB1_1129 | -
CMP-3-deoxy-D-manno-oct-2-ulosonate:lipid IVA 3-deoxy-D-manno-oct-2-ulosonate transferase | H(+) + (KDO)-lipid IVA + CMP <=> lipid IVA(4-) + CMP-3-deoxy-D-manno-octulosonate | intracellular | 2.4.99.12 | CtCNB1_2280 | -
ATP:2,3,2',3'-tetrakis(3-hydroxytetradecanoyl)-D-glucosaminyl-beta-D-1,6-glucosaminyl-alpha-phosphate 4-O'-phosphotransferase | H(+) + lipid IVA(4-) + ADP <=> lipid A disaccharide + ATP | intracellular | 2.7.1.130 | CtCNB1_2831 | -
UDP-2,3-bis(3-hydroxytetradecanoyl)glucosamine:2,3-bis-(3-hydroxytetradecanoyl)-alpha-D-glucosaminyl-1-phosphate 2,3-bis(3-hydroxytetradecanoyl)-glucosaminyltransferase | H(+) + lipid A disaccharide + UDP <=> UDP-2,3-bis(3-hydroxytetradecanoyl)-D-glucosamine(2-) + lipid X(2-) | intracellular | 2.4.1.182 | CtCNB1_3219 | -
UDP-2,3-bis[(3R)-3-hydroxymyristoyl]-alpha-D-glucosamine 2,3-bis[(3R)-3-hydroxymyristoyl]-beta-D-glucosaminyl 1-phosphate phosphohydrolase | 2 H(+) + lipid X(2-) + UMP(2-) <=> UDP-2,3-bis(3-hydroxytetradecanoyl)-D-glucosamine(2-) + H2O | intracellular | 3.6.1.54 | CtCNB1_1198 | -
(3R)-3-hydroxymyristoyl-[acyl-carrier protein]:UDP-3-O-[(3R)-3-hydroxymyristoyl]-alpha-D-glucosamine N-acetyltransferase | UDP-2,3-bis(3-hydroxytetradecanoyl)-D-glucosamine(2-) + holo-[acyl-carrier protein] <=> (3R)-3-Hydroxytetradecanoyl-[acyl-carrier protein] + UDP-3-O-[(3R)-3-hydroxytetradecanoyl]-D-glucosamine(1-) | intracellular | 2.3.1.191 | CtCNB1_3222 | -
(R)-3-Hydroxytetradecanoly-[acyl-carrier-protein]:UDP-N-acetyl-glucosamine 3-O-(3-hydroxytetradecanoyl)transferase | UDP-3-O-[(3R)-3-hydroxytetradecanoyl]-N-acetyl-alpha-D-glucosamine + holo-[acyl-carrier protein] <=> (3R)-3-Hydroxytetradecanoyl-[acyl-carrier protein] + UDP-N-acetyl-alpha-D-glucosamine(2-) | intracellular | 2.3.1.129 | CtCNB1_3220 | -
UDP-3-O-[(3R)-3-hydroxymyristoyl]-N-acetylglucosamine amidohydrolase | H2O + UDP-3-O-[(3R)-3-hydroxytetradecanoyl]-N-acetyl-alpha-D-glucosamine <=> UDP-3-O-[(3R)-3-hydroxytetradecanoyl]-D-glucosamine(1-) + acetate | intracellular | 3.5.1.108 | CtCNB1_4108 | -
D-glycero-alpha-D-manno-heptose 1,7-bisphosphate 7-phosphohydrolase | H2O + D-glycero-alpha-D-manno-heptose 1,7-bisphosphate <=> D-glycero-alpha-D-manno-heptose 1-phosphate + phosphate | intracellular | 3.1.3.83 | CtCNB1_4239 | -
D-glycero-alpha-D-manno-heptose 7-phosphate aldose-ketose-isomerase | sedoheptulose 7-phosphate(2-) <=> D-glycero-alpha-D-manno-heptose 7-phosphate | intracellular | 5.3.1.28 | CtCNB1_4412 | -

Subsystem: Lipopolysaccharide biosynthesis